One subsystem of AGORA2 Staphylococcus aureus M0250, a genome-scale metabolic model of Staphylococcus aureus M0250, version 2.01: 5 reactions and 5 genes.

reaction | equation | compartment | EC | gene rule | PMID
Hydroxymethylglutaryl CoA synthase | CoA + H+ + Hydroxymethylglutaryl-CoA <-> Acetoacetyl-CoA + Acetyl-CoA + H2O | cytosol | 2.3.3.10 | UGK_RS08105 | -
Mevalonate Kinase (ATP) Cytosol | ATP + (R)-mevalonate -> (R)-5-phosphonatomevalonate(3-) + ADP + H+ | cytosol | - | UGK_RS11735 | -
Phosphomevalonate Kinase, Cytosol | (R)-5-phosphonatomevalonate(3-) + ATP -> (R)-5-Diphosphomevalonate + ADP | cytosol | - | UGK_RS11745 | -
Diphosphomevalonate Decarboxylase, Cytosol | (R)-5-Diphosphomevalonate + ATP -> ADP + CO2 + Isopentenyl diphosphate + phosphate | cytosol | - | UGK_RS11740 | -
Isopentenyl-Diphosphate D-Isomerase | Isopentenyl diphosphate <-> Dimethylallyl diphosphate | cytosol | 5.3.3.2 | UGK_RS07130 | -

Genes: UGK_RS11740, UGK_RS08105, UGK_RS07130, UGK_RS11735, UGK_RS11745

Subsystem: Squalene and cholesterol synthesis